AGORA 1.03 Enterobacter hormaechei YT2: genome-scale metabolic model of Enterobacter hormaechei YT2
AGORA reconstructs the metabolism of human gut microbes semi-automatically (Magnusdottir et al. 2017, PMID 27893703).

The model has 1801 reactions, 1407 metabolites and 1284 genes. Metabolites by compartment: cytosol 1212, extracellular space 195.

Subsystems (reactions, genes):
- Transport, extracellular: 240, 251
- Exchange/demand reaction: 201, 100
- Glycerophospholipid metabolism: 190, 26
- Fatty acid synthesis: 145, 13
- Nucleotide interconversion: 84, 49
- Arginine and proline metabolism: 41, 50
- Glycolysis/gluconeogenesis: 39, 55
- Cell wall biosynthesis: 37, 23
- Lipopolysaccharide biosynthesis: 30, 20
- Methionine and cysteine metabolism: 29, 32
- Folate metabolism: 29, 22
- Ubiquinone and other terpenoid-quinone biosynthesis: 28, 27
- Valine, leucine, and isoleucine metabolism: 27, 29
- Citric acid cycle: 27, 41
- Pyruvate metabolism: 27, 36
- Starch and sucrose metabolism: 26, 23
- Pentose phosphate pathway: 26, 37
- Pyrimidine synthesis: 25, 21
- Reactions with no subsystem: 25, 65
- Pentose and glucuronate interconversions: 24, 29
- Glycine, serine, alanine, and threonine metabolism: 23, 32
- NAD metabolism: 21, 19
- Fructose and mannose metabolism: 21, 27
- Biotin metabolism: 19, 12
- Peptide metabolism: 18, 9
- Vitamin B12 metabolism: 17, 10
- Aminosugar metabolism: 17, 16
- Histidine metabolism: 17, 21
- Phenylalanine metabolism: 17, 26
- Tyrosine metabolism: 16, 15
- Vitamin B2 metabolism: 16, 17
- Pyrimidine catabolism: 15, 12
- Vitamin B6 metabolism: 14, 16
- Terpenoid backbone biosynthesis: 14, 8
- CoA synthesis: 13, 14
- Tryptophan metabolism: 13, 11
- Purine synthesis: 13, 13
- Propanoate metabolism: 12, 16
- Alanine and aspartate metabolism: 12, 22
- Purine catabolism: 11, 10
- Galactose metabolism: 11, 12
- Lysine metabolism: 10, 10
- Glutamate metabolism: 10, 15
- Fatty acid oxidation: 10, 8
- Thiamine metabolism: 10, 10
- Glutathione metabolism: 9, 16
- Sulfur metabolism: 9, 17
- Heme synthesis: 9, 8
- Glyoxylate and dicarboxylate metabolism: 9, 18
- Ascorbate and aldarate metabolism: 8, 10
- Butanoate metabolism: 8, 7
- Urea cycle: 7, 10
- Plant polysaccharide degradation: 6, 3
- Nitrogen metabolism: 6, 11
- Unassigned: 6, 7
- beta-Alanine metabolism: 4, 6
- Nucleotide salvage pathway: 4, 4
- Others: 4, 10
- Cholesterol metabolism: 4, 2
- Methane metabolism: 3, 2
- Oxidative phosphorylation: 3, 5
- Tetrahydrobiopterin metabolism: 3, 2
- Miscellaneous: 3, 5
- Inositol phosphate metabolism: 3, 1
- ROS detoxification: 3, 6
- Biosynthesis of siderophore group nonribosomal peptides: 2, 3
- Nucleotide sugar metabolism: 2, 3
- tRNA Charging: 2, 2
- Squalene and cholesterol synthesis: 2, 2
- CoA catabolism: 2, 2
- Selenoamino acid metabolism: 2, 2
- Benzoate degradation: 1, 0
- Aminobenzoate degradation: 1, 1
- Tropane, piperidine and pyridine alkaloid biosynthesis: 1, 1
- O-Glycan degradation: 1, 2
- Vitamin A metabolism: 1, 4
- Lipoate metabolism: 1, 2
- Carbon fixation in photosynthetic organisms: 1, 1
- Bile acid synthesis: 1, 4

Biomass reaction biomass394: 0.0030965 10-Formyltetrahydrofolate + 0.0030965 2-Demethylmenaquinone 8 + 0.0030965 5-Methyltetrahydrofolate + 0.0030965 acyl carrier protein + 0.025011 Peptidoglycan polymer (n subunits) + 0.0030965 Adenosylcobalamin + 0.42793 L-alanine + 0.0030965 S-Adenosyl-L-methionine + 0.2467 L-argininium(1+) + 0.20083 L-asparagine + 0.20083 L-aspartate(1-) + 40.1102 ATP + 0.0030965 calcium(2+) + 0.0030965 Chloride + 0.010648 cardiolipin (tetraoctadecanoyl, n-C18:0) + 0.010648 cardiolipin (14-methyl-hexadecanoyl, anteiso-C17) + 0.010648 cardiolipin (15-methyl-hexadecanoyl, iso-C17) + 0.0030965 Coenzyme A + 0.0030965 Co2+ + 0.025011 core oligosaccharide lipid A + 0.084104 CTP + 0.0030965 Cu2+ + 0.076146 L-cysteine + 0.014246 dATP + 0.017793 dCTP + 0.017793 dGTP + DNA replication + 0.014246 dTTP + 0.0030965 Flavin adenine dinucleotide oxidized + 0.0030965 Fe2+ + 0.0030965 Fe3+ + 0.21909 L-glutamine + 0.21909 L-glutamate(1-) + 0.50987 Glycine + 0.0030965 Reduced glutathione + 0.13541 GTP + 35.5403 Water + 0.079264 L-histidine + 0.2418 L-isoleucine + 0.0030965 potassium + 0.37539 L-leucine + 0.28544 L-lysinium(1+) + 0.1278 L-methionine + 0.0030965 magnesium + 0.0030965 Mn2+ + 0.0030965 Menaquinone 8 + 0.0030965 Nicotinamide adenine dinucleotide + 0.0030965 Nicotinamide adenine dinucleotide phosphate + 0.010648 phosphatidylethanolamine (dioctadecanoyl, n-C18:0) + 0.010648 Phosphatidylethanolamine (14-methyl-hexadecanoyl, anteiso-C17) + 0.010648 Phosphatidylethanolamine (15-methyl-hexadecanoyl, iso-C17) + 0.010648 Phosphatidylglycerol (dioctadecanoyl, n-C18:0) + 0.010648 Phosphatidylglycerol (14-methyl-hexadecanoyl, anteiso-C17) + 0.010648 Phosphatidylglycerol (15-methyl-hexadecanoyl, iso-C17) + 0.15452 L-phenylalanine + 0.0030965 Protoheme + 0.18435 L-proline + Protein biosynthesis + 0.0030965 Putrescine + 0.0030965 Pyridoxal 5-phosphate + 0.0030965 Ubiquinone-8 + 0.0030965 Riboflavin + RNA transcription + 0.17946 L-serine + 0.0030965 Siroheme + 0.0030965 sulfate + 0.0030965 Spermidine + 0.0030965 5,6,7,8-Tetrahydrofolate + 0.0030965 Thiamine diphosphate + 0.21107 L-threonine + 0.047202 L-tryptophan + 0.12068 L-tyrosine + 0.025011 Undecaprenyl diphosphate + 0.090832 UTP + 0.35223 L-valine + 0.0030965 Zinc => 0.025011 Peptidoglycan polymer (n-1 subunits) + 40 ADP + 0.0030965 apoprotein + Produced biomass + 0.0030965 Cobinamide + 0.0030965 5,6-Dimethylbenzimidazole + 40 proton + 39.9969 hydrogenphosphate + 0.4846 Diphosphate